model_r8 (LabFisUFV/lista-GEM): Fructose and mannose metabolism
Organism: an organism or community that the file does not name
19 reactions and 32 genes.
The model file names no subsystems; reactions are grouped by the subsystem or pathway that their identifiers have in BiGG, VMH, KEGG or MetaCyc, so a group may be only a fragment of its pathway.

- D-fructose 1-phosphate <=> D-glyceraldehyde + dihydroxyacetone phosphate in the cytoplasm. D-fructose 1-phosphate D-glyceraldehyde-3-phosphate-lyase (EC 4.1.2.13), encoded by ODQ72705.1. Included by getModelFromHomology
- D-fructose 1,6-bisphosphate <=> dihydroxyacetone phosphate + glyceraldehyde 3-phosphate in the cytoplasm. fructose-bisphosphate aldolase (EC 4.1.2.13), encoded by ODQ72705.1. Included by getModelFromHomology
- sedoheptulose 1,7-bisphosphate <=> D-erythrose 4-phosphate + dihydroxyacetone phosphate in the cytoplasm. sedoheptulose 1,7-bisphosphate D-glyceraldehyde-3-phosphate-lyase (EC 4.1.2.13), encoded by ODQ72705.1. Included by getModelFromHomology
- dihydroxyacetone phosphate <=> glyceraldehyde 3-phosphate in the cytoplasm. triose-phosphate isomerase (EC 5.3.1.1), encoded by ODQ69158.1 or ODQ69323.1. Included by getModelFromHomology
- D-glucitol + NAD => D-fructose + H+ + NADH in the cytoplasm. D-sorbitol dehydrogenase (D-fructose producing) (EC 1.1.1.14), encoded by ODQ68872.1 or ODQ69370.1 or ODQ70709.1 or ODQ71789.1 or ODQ72102.1 or ODQ72335.1 or ODQ76829.1. Included by getModelFromHomology
- ATP + D-fructose => ADP + D-fructose 6-phosphate + H+ in the cytoplasm. hexokinase (D-fructose:ATP) (EC 2.7.1.1), encoded by ODQ72957.1 or ODQ76220.1. Included by getModelFromHomology
- ATP + D-fructose 6-phosphate => ADP + beta-D-fructose 2,6-bisphosphate + H+ in the cytoplasm. 6-phosphofructo-2-kinase (EC 2.7.1.105), encoded by ODQ72207.1 or ODQ72753.1. Included by getModelFromHomology
- beta-D-fructose 2,6-bisphosphate + H2O => D-fructose 6-phosphate + phosphate in the cytoplasm. fructose-2,6-bisphosphate 2-phosphatase (EC 3.1.3.46), encoded by ODQ72207.1 or ODQ72753.1 or ODQ76712.1. Included by getModelFromHomology
- D-mannose 6-phosphate <=> D-fructose 6-phosphate in the cytoplasm. mannose-6-phosphate isomerase (EC 5.3.1.8), encoded by ODQ73549.1. Included by getModelFromHomology
- ATP + D-fructose 6-phosphate => ADP + D-fructose 1,6-bisphosphate + H+ in the cytoplasm. phosphofructokinase (EC 2.7.1.11), encoded by ODQ68926.1. Included by getModelFromHomology
- D-fructose 1,6-bisphosphate + H2O => D-fructose 6-phosphate + phosphate in the cytoplasm. fructose-bisphosphatase (EC 3.1.3.11), encoded by ODQ71522.1. Included by getModelFromHomology
- D-mannitol + NADP(+) <=> D-fructose + H+ + NADPH in the cytoplasm. mannitol dehydrogenase (EC 1.1.1.138), encoded by ODQ69230.1 or ODQ70326.1 or ODQ72610.1 or ODQ73330.1 or ODQ73403.1 or ODQ75723.1 or ODQ76828.1. Included by getModelFromHomology
- ATP + glycerone => ADP + dihydroxyacetone phosphate + H+ in the cytoplasm. dihydroxyacetone kinase (EC 2.7.1.28, 2.7.1.29), encoded by ODQ68869.1 or ODQ69161.1 or ODQ69366.1 or ODQ69611.1 or ODQ74081.1. Included by getModelFromHomology
- ATP + D-glucose => ADP + D-glucose 6-phosphate + H+ in the cytoplasm. hexokinase (D-glucose:ATP) (EC 2.7.1.1, 2.7.1.2), encoded by ODQ72957.1 or ODQ76220.1. Included by getModelFromHomology
- ATP + D-mannose => ADP + D-mannose 6-phosphate + H+ in the cytoplasm. hexokinase (D-mannose:ATP) (EC 2.7.1.1), encoded by ODQ72957.1 or ODQ76220.1. Included by getModelFromHomology
- D-mannose 1-phosphate <=> D-mannose 6-phosphate in the cytoplasm. phosphomannomutase (EC 5.4.2.8), encoded by ODQ73238.1. Included by getModelFromHomology
- L-glucitol + NAD => H+ + L-sorbose + NADH in the cytoplasm. L-sorbitol dehydrogenase (L-sorbose-producing) (EC 1.1.1.14), encoded by ODQ68872.1 or ODQ69370.1 or ODQ70709.1 or ODQ72102.1 or ODQ72335.1 or ODQ76829.1. Included by getModelFromHomology
- D-mannose 1-phosphate + GTP + H+ => diphosphate + GDP-alpha-D-mannose in the cytoplasm. mannose-1-phosphate guanylyltransferase (EC 2.7.7.13), encoded by ODQ72453.1. Included by getModelFromHomology
- ATP + sedoheptulose 7-phosphate => ADP + H+ + sedoheptulose 1,7-bisphosphate in the cytoplasm. phosphofructokinase (s7p) (EC 2.7.1.11), encoded by ODQ68926.1. Included by getModelFromHomology

Genes: ODQ72207.1, ODQ72753.1, ODQ72705.1, ODQ68872.1, ODQ69370.1, ODQ70709.1, ODQ71789.1, ODQ72102.1, ODQ72335.1, ODQ76829.1, ODQ68869.1, ODQ69161.1, ODQ69366.1, ODQ69611.1, ODQ74081.1, ODQ76712.1, ODQ71522.1, ODQ72957.1, ODQ76220.1, ODQ72453.1, ODQ73549.1, ODQ68926.1, ODQ73238.1, ODQ69158.1, ODQ69323.1, ODQ69230.1, ODQ70326.1, ODQ72610.1, ODQ73330.1, ODQ73403.1, ODQ75723.1, ODQ76828.1